KBase model GCF_000022565.1: Oxidative Phosphorylation
Organism: Acidobacterium capsulatum ATCC 51196
7 reactions and 11 genes.
The model file names no subsystems; reactions are grouped by the subsystem or pathway that their identifiers have in BiGG, VMH, KEGG or MetaCyc, so a group may be only a fragment of its pathway.

- 2 H+ [cytosol] + H2 [cytosol] + Ubiquinone-8 [cytosol] => 2 H+ [extracellular space] + Ubiquinol-8 [cytosol]. hydrogenase (ubiquinone-8: 2 protons) (EC 1.18.99.1), encoded by ACP_RS02285 and ACP_RS14505.
- FADH2 + Ubiquinone-8 => FAD + H+ + Ubiquinol-8 in the cytosol. succinate dehyrdogenase, encoded by ACP_RS00510 and ACP_RS00515.
- NADH + H+ + 2-Demethylmenaquinone 8 => NAD + 2-Demethylmenaquinol 8 in the cytosol. quinone reductase (EC 1.6.5.2, 1.6.5.3), encoded by ACP_RS11740 and ACP_RS06305.
- NADH [cytosol] + NADP [cytosol] + 2 H+ [extracellular space] <=> NAD [cytosol] + NADPH [cytosol] + 2 H+ [cytosol]. NAD(P) transhydrogenase (EC 1.6.1.1), encoded by ACP_RS11330.
- NADH + H+ + Menaquinone 8 => NAD + Menaquinol 8 in the cytosol. NADH dehydrogenase (menaquinone-8 & 0 protons) (EC 1.6.5.3), encoded by ACP_RS11740 and ACP_RS06305.
- 0.5 O2 [cytosol] + 2 H+ [cytosol] + Menaquinol 8 [cytosol] => H2O [cytosol] + 2 H+ [extracellular space] + Menaquinone 8 [cytosol]. cytochrome oxidase bd (menaquinol-8: 2 protons), encoded by ACP_RS02285 or ACP_RS11610 or ACP_RS02280 or ACP_RS00520.
- Glycerol-3-phosphate + Menaquinone 8 => Glycerone-phosphate + Menaquinol 8 in the cytosol. glycerol-3-phosphate dehydrogenase (menaquinone-8) (EC 1.1.99.5), encoded by ACP_RS04010.